One subsystem of AGORA2 Ureaplasma urealyticum 4318, a genome-scale metabolic model of Ureaplasma urealyticum 4318, version 2.01: 8 reactions and 7 genes.

reaction | equation | compartment | EC | gene rule | PMID
5-Formyltetrahydrofolate:L-glutamate N-formiminotransferase | 5-formyltetrahydrofolate(2-) + L-glutamate <-> H+ + N-Formyl-L-glutamate + 5,6,7,8-Tetrahydrofolate | cytosol | - | WP_004025631.1 or US7_RS0103465 | -
Dihydrofolate Reductase | 7,8-Dihydrofolate + H+ + NADPH <-> NADP+ + 5,6,7,8-Tetrahydrofolate | cytosol | 1.5.1.3 | 1161917.3.318_12.peg | -
Formate-Tetrahydrofolate Ligase | ATP + Formate + 5,6,7,8-Tetrahydrofolate -> 10-Formyltetrahydrofolate + ADP + phosphate | cytosol | 6.3.2.17 | US7_RS0101175 or WP_004025842.1 | -
Methenyltetrahydrofolate Cyclohydrolase | H2O + 5,10-Methenyltetrahydrofolate <-> 10-Formyltetrahydrofolate + H+ | cytosol | 3.5.4.9 | WP_004025842.1 or US7_RS0101175 | -
Glutamate formiminotransferase (EC 2.1.2.5) @ Glutamate formyltransferase | 5-Formiminotetrahydrofolate + L-glutamate <-> N-Formimidoyl-L-glutamate + H+ + 5,6,7,8-Tetrahydrofolate | cytosol | 2.1.2.5 | US7_RS0103465 or WP_004025631.1 | -
Glycine Cleavage System | Glycine + NAD+ + 5,6,7,8-Tetrahydrofolate -> CO2 + 5,10-Methylenetetrahydrofolate + NADH + Ammonium | cytosol | 2.1.2.10 | - | -
5-methyltetrahydrofolate:ferredoxin oxidoreductase | 5-Methyltetrahydrofolate + Oxidized ferredoxin <-> Reduced ferredoxin + H+ + 5,10-Methylenetetrahydrofolate | cytosol | - | - | -
dihydrofolate reductase | 7,8-Dihydrofolate + NADP+ <-> Folate + NADPH | cytosol | 1.5.1.3 | WP_004026355.1 or US7_RS0101630 | -

Genes: WP_004025631.1, US7_RS0103465, WP_004026355.1, US7_RS0101630, 1161917.3.318_12.peg, US7_RS0101175, WP_004025842.1

Subsystem: Folate metabolism